phaeogem Ectocarpus sp2 MALE: plasmalogen biosynthesis I (aerobic)
Organism: Ectocarpus
11 reactions and 28 genes.

1. acyl-CoA:glycerone-phosphate O-acyltransferase
   a long-chain fatty acyl-CoA + glycerone phosphate => a 1-long-chain acyl-glycerone 3-phosphate + CoA  (cytosol)
   Genes: (Ecto_sp2_M_contig265_7335_1) or (Ecto_sp2_M_contig807_15065_1) or (Ecto_sp2_M_contig2458_6838_1)

2. 1-acyl-glycerone-3-phosphate:long-chain-alcohol O-3-phospho-2-oxopropanyltransferase
   a long-chain fatty alcohol + a 1-long-chain acyl-glycerone 3-phosphate => a 1-alkyl-glycerone 3-phosphate + a long-chain fatty acid + H+  (cytosol)
   Genes: (Ecto_sp2_M_contig4321_10401_1 and Ecto_sp2_M_contig4409_10525_1) or (Ecto_sp2_M_contig4409_10525_1) or (Ecto_sp2_M_contig4321_10401_1)

3. acyl/alkyl-DHAP reductase
   a 1-alkyl-glycerone 3-phosphate + NADPH + H+ => a 1-alkyl-sn-glycerol 3-phosphate + NADP+  (cytosol)
   Genes: Ecto_sp2_M_contig16410_4042_1

4. ATP:choline phosphotransferase
   choline + ATP => H+ + phosphocholine + ADP  (cytosol)
   Genes: (Ecto_sp2_M_contig165_4084_1) or (Ecto_sp2_M_contig1076_605_1) or (Ecto_sp2_M_contig4811_11108_1) or (Ecto_sp2_M_contig3095_8307_1) or (Ecto_sp2_M_contig12589_1884_1 and Ecto_sp2_M_contig7102_14111_1)

5. CTP:choline-phosphate cytidylyltransferase
   CTP + phosphocholine + H+ => CDP-choline + diphosphate  (cytosol)
   Genes: (Ecto_sp2_M_contig6488_13391_1) or (Ecto_sp2_M_contig80_14999_1)

6. diacylglycerol cholinephosphotransferase
   a 2-acyl-1-alkyl-sn-glycerol + CDP-choline => a plasmanylcholine + CMP + H+  (cytosol)
   Genes: (Ecto_sp2_M_contig7001_14003_1) or (Ecto_sp2_M_contig347_8990_1) or (Ecto_sp2_M_contig453_10696_1)

7. ATP:ethanolamine O-phosphotransferase
   ethanolamine + ATP => H+ + O-phosphoethanolamine + ADP  (cytosol)
   Genes: (Ecto_sp2_M_contig165_4084_1) or (Ecto_sp2_M_contig1076_605_1) or (Ecto_sp2_M_contig4811_11108_1) or (Ecto_sp2_M_contig3095_8307_1) or (Ecto_sp2_M_contig12589_1884_1 and Ecto_sp2_M_contig7102_14111_1)

8. CTP:ethanolamine-phosphate cytidylyltransferase
   H+ + O-phosphoethanolamine + CTP => CDP-ethanolamine + diphosphate  (cytosol)
   Genes: Ecto_sp2_M_contig6605_13549_1

9. ethanolaminephosphotransferase
   CDP-ethanolamine + a 2-acyl-1-alkyl-sn-glycerol => CMP + H+ + a plasmanylethanolamine  (cytosol)
   Genes: (Ecto_sp2_M_contig12154_1620_1) or (Ecto_sp2_M_contig7001_14003_1) or (Ecto_sp2_M_contig1237_1752_1) or (Ecto_sp2_M_contig347_8990_1) or (Ecto_sp2_M_contig7001_14003_1 and Ecto_sp2_M_contig347_8990_1)

10. RXN-17730
   a 2-acyl-1-alkyl-sn-glycerol 3-phosphate + H2O => a 2-acyl-1-alkyl-sn-glycerol + phosphate  (cytosol)
   Genes: (Ecto_sp2_M_contig17_4308_1) or (Ecto_sp2_M_contig11502_1159_1) or (Ecto_sp2_M_contig6777_13746_1) or (Ecto_sp2_M_contig231_6452_1) or (Ecto_sp2_M_contig10941_739_1) or (Ecto_sp2_M_contig5643_12298_1)

11. RXN-17734
   a plasmenylethanolamine + H2O => a 2-acyl-1-Z-alk-1-enyl-sn-glycerol + O-phosphoethanolamine + H+  (cytosol)
   Genes: (Ecto_sp2_M_contig17946_4730_1) or (Ecto_sp2_M_contig2090_5777_1) or (Ecto_sp2_M_contig2090_5777_1 and Ecto_sp2_M_contig17946_4730_1)

Genes: Ecto_sp2_M_contig265_7335_1, Ecto_sp2_M_contig807_15065_1, Ecto_sp2_M_contig2458_6838_1, Ecto_sp2_M_contig6605_13549_1, Ecto_sp2_M_contig6488_13391_1, Ecto_sp2_M_contig80_14999_1, Ecto_sp2_M_contig4321_10401_1, Ecto_sp2_M_contig4409_10525_1, Ecto_sp2_M_contig165_4084_1, Ecto_sp2_M_contig1076_605_1, Ecto_sp2_M_contig4811_11108_1, Ecto_sp2_M_contig3095_8307_1, Ecto_sp2_M_contig12589_1884_1, Ecto_sp2_M_contig7102_14111_1, Ecto_sp2_M_contig16410_4042_1, Ecto_sp2_M_contig17_4308_1, Ecto_sp2_M_contig11502_1159_1, Ecto_sp2_M_contig6777_13746_1, Ecto_sp2_M_contig231_6452_1, Ecto_sp2_M_contig10941_739_1, Ecto_sp2_M_contig5643_12298_1, Ecto_sp2_M_contig12154_1620_1, Ecto_sp2_M_contig7001_14003_1, Ecto_sp2_M_contig1237_1752_1, Ecto_sp2_M_contig347_8990_1, Ecto_sp2_M_contig453_10696_1, Ecto_sp2_M_contig17946_4730_1, Ecto_sp2_M_contig2090_5777_1